# De Novo Triacylglycerol Biosynthesis TG(i-20:0/i-12:0/i-22:0) (SMP0040386, PW041290)

Organism: Homo sapiens
Category: Metabolite Pathway / Metabolic

## Summary
A triglyceride (TG, triacylglycerol, TAG, or triacylglyceride) is an ester derived from glycerol and three fatty acids. Triglycerides are the main constituents of body fat in humans and other animals, as well as vegetable fat. They are also present in the blood to enable the bidirectional transference of adipose fat and blood glucose from the liver, and are a major component of human skin oils. (Wikipedia) De novo biosynthesis of triglycerides is also known as the phosphatidic acid pathway, and it is mainly associated with the liver and adipose tissue. All membrane-localized enzymes are coloured dark green in the image. First, dihydroxyacetone phosphate (or glycerone phosphate) from glycolysis is used by the cytosolic enzyme glycerol-3-phosphate dehydrogenase [NAD(+)] to synthesize sn-glycerol 3-phosphate. Second, the mitochondrial outer membrane enzyme glycerol-3-phosphate acyltransferase esterifies an acyl-group to the sn-1 position of sn-glycerol 3-phosphate to form 1-acyl-sn-glycerol 3-phosphate (lysophosphatidic acid or LPA). The next three steps are localized to the endoplasmic reticulum membrane. The enzyme 1-acyl-sn-glycerol-3-phosphate acyltransferase converts LPA into phosphatidic acid (1,2-diacyl-sn-glycerol 3-phosphate) by esterifying an acyl-group to the sn-2 position of the glycerol backbone. Next, magnesium-dependent phosphatidate phosphatase catalyzes the conversion of phosphatidic acid into diacylglycerol. Last, the enzyme diacylglycerol O-acyltransferase synthesizes triacylglycerol from diacylglycerol and a fatty acyl-CoA.

## Proteins
Glycerol-3-phosphate acyltransferase 1, mitochondrial (GPAM, Q9HCL2); Glycerol-3-phosphate dehydrogenase [NAD(+)], cytoplasmic (GPD1, P21695); 1-acyl-sn-glycerol-3-phosphate acyltransferase alpha (AGPAT1, Q99943); Diacylglycerol O-acyltransferase 1 (DGAT1, O75907); Phosphatidate phosphatase LPIN1 (LPIN1, Q14693)

## Metabolites
Coenzyme A; DG(i-20:0/i-12:0/0:0); Dihydroxyacetone phosphate; Glycerol 3-phosphate; Hydrogen Ion; Isodocosanoyl-CoA; Isododecanoyl-CoA; Isoeicosanoyl-CoA; LPA(i-20:0/0:0); NAD; NADH; PA(i-20:0/i-12:0); Phosphate; TG(i-20:0/i-12:0/i-22:0); Water

## Steps
1. NADH + Dihydroxyacetone phosphate + Hydrogen Ion => NAD + Glycerol 3-phosphate; catalyst: Glycerol-3-phosphate dehydrogenase [NAD(+)], cytoplasmic (GPD1)
2. Isoeicosanoyl-CoA + Glycerol 3-phosphate => Coenzyme A + LPA(i-20:0/0:0); catalyst: Glycerol-3-phosphate acyltransferase 1, mitochondrial (GPAM)
3. LPA(i-20:0/0:0) + Isododecanoyl-CoA => Coenzyme A + PA(i-20:0/i-12:0); catalyst: 1-acyl-sn-glycerol-3-phosphate acyltransferase alpha (AGPAT1)
4. PA(i-20:0/i-12:0) + Water => DG(i-20:0/i-12:0/0:0) + Phosphate; catalyst: Phosphatidate phosphatase LPIN1 (LPIN1)
5. DG(i-20:0/i-12:0/0:0) + Isodocosanoyl-CoA => Coenzyme A + TG(i-20:0/i-12:0/i-22:0); catalyst: Diacylglycerol O-acyltransferase 1 (DGAT1)

## Linked pathways
Glycolysis via Dihydroxyacetone phosphate

## References
PMID 18238778, PMID 21873652, PMID 16214399, PMID 8944226, PMID 24549054, PMID 7772607, PMID 14702039, PMID 17974005